Transport, Inner Membrane in Parapedobacter koreensis Jip14
Subsystem of EMBL GEMs Parapedobacter koreensis Jip14, a genome-scale metabolic model of Parapedobacter koreensis Jip14. It holds 119 reactions and 45 genes.
The model file names no subsystems; reactions are grouped by the subsystem or pathway that their identifiers have in BiGG, VMH, KEGG or MetaCyc, so a group may be only a fragment of its pathway.

- H+ [periplasm] + 2-Dehydro-D-gluconate [periplasm] => H+ [cytosol] + 2-Dehydro-D-gluconate [cytosol]. 2DHGLCNkt tpp, encoded by WP_090602452.1.
- H+ [periplasm] + 3,4-Dihydroxybenzoate [periplasm] <=> H+ [cytosol] + 3,4-Dihydroxybenzoate [cytosol]. 3,4DHBZ1t LPAREN pp RPAREN, encoded by WP_090608530.1.
- H+ [periplasm] + 4-Hydroxyphenylacetate [periplasm] => H+ [cytosol] + 4-Hydroxyphenylacetate [cytosol]. 4 hydroxyphenylacetate transport in via proton symport periplasm, encoded by WP_090605364.1 or WP_090609418.1.
- 5-Dehydro-D-gluconate [periplasm] + H+ [periplasm] <=> 5-Dehydro-D-gluconate [cytosol] + H+ [cytosol]. 5-Dehydro-D-gluconate transport via proton symport, reversible (periplasm), encoded by WP_090606004.1.
- Acetate [periplasm] + H+ [periplasm] <=> Acetate [cytosol] + H+ [cytosol]. Acetate reversible transport via proton symport (periplasm), encoded by WP_090606473.1.
- Adenosine [periplasm] + H+ [periplasm] <=> Adenosine [cytosol] + H+ [cytosol]. Adenosine transport in via proton symport (periplasm), encoded by WP_090605160.1.
- 2-Oxoglutarate [periplasm] + H+ [periplasm] <=> 2-Oxoglutarate [cytosol] + H+ [cytosol]. 2-oxoglutarate reversible transport via symport (periplasm), encoded by WP_090607468.1.
- L-Arabinose [cytosol] + H+ [periplasm] => H+ [cytosol] + L-Arabinose [periplasm]. L-arabinose transport via proton antiport (periplasm), encoded by WP_090604638.1.
- Arsenite [cytosol] + Sodium [periplasm] => Sodium [cytosol] + Arsenite [periplasm]. Arsenite transporter via sodium antiport (periplasm), encoded by WP_090602006.1.
- L-Aspartate [periplasm] + 2 H+ [periplasm] => L-Aspartate [cytosol] + 2 H+ [cytosol]. Aspartate transport via proton symport (2 H) (periplasm), encoded by WP_090606473.1.
- L-Aspartate [periplasm] + H+ [periplasm] => L-Aspartate [cytosol] + H+ [cytosol]. L-aspartate transport in via proton symport (periplasm), encoded by WP_090605130.1.
- H+ [periplasm] + Butanol [periplasm] <=> H+ [cytosol] + Butanol [cytosol]. Butanol transport via proton symport (periplasm), no gene assigned.
- ATP [cytosol] + H2O [cytosol] + Butanesulfonate [periplasm] => ADP [cytosol] + Butanesulfonate [cytosol] + H+ [cytosol] + Phosphate [cytosol]. Butanesulfonate transport via ABC system (periplasm), no gene assigned.
- H+ [periplasm] + Benzoate [periplasm] => H+ [cytosol] + Benzoate [cytosol]. Benzoate transport in via proton symport (periplasm), encoded by WP_090606473.1 or WP_090607915.1.
- CO2 [periplasm] <=> CO2 [cytosol]. CO2 transporter via diffusion (periplasm), spontaneous (no gene).
- L-Carnitine [periplasm] + H+ [periplasm] <=> L-Carnitine [cytosol] + H+ [cytosol]. L-carnitine outward transport (H+ antiport), encoded by WP_090607468.1.
- ATP [cytosol] + H2O [cytosol] + Crotonobetaine [periplasm] => ADP [cytosol] + Crotonobetaine [cytosol] + H+ [cytosol] + Phosphate [cytosol]. Crotonobetaine transport via ABC system (periplasm), no gene assigned.
- Crotonobetaine [periplasm] + H+ [periplasm] <=> Crotonobetaine [cytosol] + H+ [cytosol]. Cronobetaine outward transport (H+ antiport), encoded by WP_090607468.1.
- Cytidine [periplasm] + H+ [periplasm] <=> Cytidine [cytosol] + H+ [cytosol]. Cytidine transport in via proton symport (periplasm), encoded by WP_090605160.1.
- Deoxyadenosine [periplasm] + H+ [periplasm] => Deoxyadenosine [cytosol] + H+ [cytosol]. Deoxyadenosine transport in via proton symport (periplasm), encoded by WP_090605160.1.
- D-Alanine [periplasm] + H+ [periplasm] => D-Alanine [cytosol] + H+ [cytosol]. D-alanine transport in via proton symport (periplasm), no gene assigned.
- H+ [periplasm] + D Arabinose [cytosol] => H+ [cytosol] + D Arabinose [periplasm]. D-arabinose transport via proton antiport (periplasm), encoded by WP_090607510.1.
- Deoxycytidine [periplasm] + H+ [periplasm] => Deoxycytidine [cytosol] + H+ [cytosol]. Deoxycytidine transport in via proton symport (periplasm), encoded by WP_090605160.1.
- Deoxyguanosine [periplasm] + H+ [periplasm] => Deoxyguanosine [cytosol] + H+ [cytosol]. Deoxyguanosine transport in via proton symport (periplasm), encoded by WP_090605160.1.
- Deoxyinosine [periplasm] + H+ [periplasm] => Deoxyinosine [cytosol] + H+ [cytosol]. Deoxyinosine transport in via proton symport (periplasm), encoded by WP_090605160.1.
- H+ [periplasm] + D-Lactate [periplasm] <=> H+ [cytosol] + D-Lactate [cytosol]. D-lactate transport via proton symport (periplasm), encoded by WP_090606000.1 or WP_090609372.1 or WP_090609381.1 or WP_090609403.1.
- Deoxyuridine [periplasm] + H+ [periplasm] => Deoxyuridine [cytosol] + H+ [cytosol]. Deoxyuridine transport in via proton symport (periplasm), encoded by WP_090605160.1.
- ATP [cytosol] + H2O [cytosol] + Ethanesulfonate [periplasm] => ADP [cytosol] + Ethanesulfonate [cytosol] + H+ [cytosol] + Phosphate [cytosol]. Ethanesulfonate transport via ABC system (periplasm), no gene assigned.
- Ethanol [periplasm] <=> Ethanol [cytosol]. Ethanol reversible transport via diffusion (periplasm), spontaneous (no gene).
- ATP [cytosol] + CoA [cytosol] + H+ [periplasm] + Isobutyrate [periplasm] => AMP [cytosol] + H+ [cytosol] + Diphosphate [cytosol] + Isobutyryl-CoA [cytosol]. Fatty-acid--CoA ligase (isobutanoate transport via vectoral Co-A coupling), no gene assigned.
- GTP [cytosol] + H2O [cytosol] + Fe2+ [periplasm] => Fe2+ [cytosol] + GDP [cytosol] + H+ [cytosol] + Phosphate [cytosol]. Iron (II) transport via ABC system (GTP) (periplasm), encoded by WP_090609111.1.
- GTP [cytosol] + H2O [cytosol] + Fe3+ [periplasm] => Fe3+ [cytosol] + GDP [cytosol] + H+ [cytosol] + Phosphate [cytosol]. Iron (III) transport via ABC system (GTP) (periplasm), encoded by WP_090609111.1.
- ATP [cytosol] + Enterochelin [cytosol] + H2O [cytosol] => ADP [cytosol] + H+ [cytosol] + Phosphate [cytosol] + Enterochelin [periplasm]. Enterochelin transport2 via ABC system periplasm, encoded by WP_090605236.1.
- Formate [cytosol] => Formate [periplasm]. Formate transport via diffusion (cytoplasm to periplasm), no gene assigned.
- L-Fucose [periplasm] + H+ [periplasm] <=> L-Fucose [cytosol] + H+ [cytosol]. L-fucose transport via proton symport (periplasm), encoded by WP_090603429.1.
- Fumarate [periplasm] + 2 H+ [periplasm] => Fumarate [cytosol] + 2 H+ [cytosol]. Fumarate transport via proton symport (2 H) (periplasm), encoded by WP_090606473.1.
- ATP [cytosol] + H2O [cytosol] + Sn-Glycero-3-phosphoethanolamine [periplasm] => ADP [cytosol] + Sn-Glycero-3-phosphoethanolamine [cytosol] + H+ [cytosol] + Phosphate [cytosol]. Sn-glycerol-3-phosphoethanolamine transport via ABC system (periplasm), no gene assigned.
- D-Galacturonate [periplasm] + H+ [periplasm] <=> D-Galacturonate [cytosol] + H+ [cytosol]. D-galacturonate transport via proton symport, reversible (periplasm), encoded by WP_090604783.1 or WP_090608635.1.
- D-Gluconate [periplasm] + H+ [periplasm] <=> D-Gluconate [cytosol] + H+ [cytosol]. D-gluconate transport via proton symport, reversible (periplasm), encoded by WP_090606004.1.
- D-Glucose [periplasm] + H+ [periplasm] => D-Glucose [cytosol] + H+ [cytosol]. D-glucose transport in via proton symport (periplasm), encoded by WP_090606075.1.
- D-Glucuronate [periplasm] + H+ [periplasm] <=> D-Glucuronate [cytosol] + H+ [cytosol]. D-glucuronate transport via proton symport, reversible (periplasm), encoded by WP_090604783.1 or WP_090608635.1.
- L-Glutamate [periplasm] + H+ [periplasm] <=> L-Glutamate [cytosol] + H+ [cytosol]. L-glutamate transport via proton symport, reversible (periplasm), encoded by WP_090605130.1.
- ATP [cytosol] + H2O [cytosol] + Glycerol 3-phosphate [periplasm] => ADP [cytosol] + Glycerol 3-phosphate [cytosol] + H+ [cytosol] + Phosphate [cytosol]. Sn-Glycerol 3-phosphate transport via ABC system (periplasm) (EC 3.6.3.20), no gene assigned.
- Glycolate [periplasm] + H+ [periplasm] <=> Glycolate [cytosol] + H+ [cytosol]. Glycolate transport via proton symport, reversible (periplasm), encoded by WP_090606000.1 or WP_090609372.1 or WP_090609381.1 or WP_090609403.1.
- Glycerol [cytosol] <=> Glycerol [periplasm]. Glycerol transport via channel (periplasm), spontaneous (no gene).
- Guanosine [periplasm] + H+ [periplasm] => Guanosine [cytosol] + H+ [cytosol]. Guanosine transport in via proton symport (periplasm), encoded by WP_090605160.1.
- ATP [cytosol] + Reduced glutathione [cytosol] + H2O [cytosol] => ADP [cytosol] + H+ [cytosol] + Phosphate [cytosol] + Reduced glutathione [periplasm]. Glutathione export via ABC system (cytoplasm to periplasm), encoded by WP_090608364.1.
- H2O [periplasm] <=> H2O [cytosol]. H2O transport via diffusion (periplasm), encoded by WP_090604455.1 (can also be spontaneous).
- H2 [periplasm] <=> H2 [cytosol]. Hydrogen transport diffusion (periplasm), spontaneous (no gene).
- H+ [periplasm] + L-Idonate [periplasm] <=> H+ [cytosol] + L-Idonate [cytosol]. L-idonate transport via proton symport, reversible (periplasm) (EC 3.6.3), encoded by WP_090606004.1.
- Myo-Inositol [periplasm] + Sodium [periplasm] => Myo-Inositol [cytosol] + Sodium [cytosol]. Na+/myo-inositol symporter (periplasm), encoded by WP_090602784.1.
- H+ [periplasm] + Inosine [periplasm] <=> H+ [cytosol] + Inosine [cytosol]. Inosine transport in via proton symport (periplasm), encoded by WP_090605160.1.
- ATP [cytosol] + H2O [cytosol] + Isethionic acid [periplasm] => ADP [cytosol] + H+ [cytosol] + Isethionic acid [cytosol] + Phosphate [cytosol]. Isethionate transport via ABC system (periplasm), no gene assigned.
- ATP [cytosol] + H2O [cytosol] + KDO(2)-lipid IV(A) [cytosol] => ADP [cytosol] + H+ [cytosol] + Phosphate [cytosol] + KDO(2)-lipid IV(A) [periplasm]. KDO(2)-lipid IV A transport via ABC system (periplasm), encoded by WP_090604852.1 or WP_090607435.1 or WP_090608425.1.
- Lactose [cytosol] + H+ [periplasm] => H+ [cytosol] + Lactose [periplasm]. Lactose transport via proton aniport (periplasm), encoded by WP_090604638.1.
- H+ [periplasm] + L-Lactate [periplasm] <=> H+ [cytosol] + L-Lactate [cytosol]. L-lactate reversible transport via proton symport (periplasm), encoded by WP_090606000.1 or WP_090609372.1 or WP_090609381.1 or WP_090609403.1.
- H+ [periplasm] + L-Lyxose [periplasm] => H+ [cytosol] + L-Lyxose [cytosol]. L-Lyxose transport via proton symport (periplasm), encoded by WP_090602066.1.
- 2 H+ [periplasm] + D-Malate [periplasm] => 2 H+ [cytosol] + D-Malate [cytosol]. D-Malate transport via proton symport (2 H) (periplasm), encoded by WP_090606473.1.
- 2 H+ [periplasm] + L-Malate [periplasm] => 2 H+ [cytosol] + L-Malate [cytosol]. Malate transport via proton symport (2 H) (periplasm), encoded by WP_090606473.1.
- Melibiose [cytosol] + H+ [periplasm] => H+ [cytosol] + Melibiose [periplasm]. Melibiose transport in via antiport (periplasm), encoded by WP_090604638.1.
- Methanol [periplasm] <=> Methanol [cytosol]. Methanol reversible transport via diffusion (periplasm), spontaneous (no gene).
- Nitrogen [periplasm] <=> Nitrogen [cytosol]. Nitrogen exchange, diffusion (periplasm), no gene assigned.
- Potassium [cytosol] + Ammonium [periplasm] => Ammonium [cytosol] + Potassium [periplasm]. Ammonium transport out via K+ antiport (periplasm), encoded by WP_090605963.1.
- 2 H+ [periplasm] + Oxaloacetate [periplasm] => 2 H+ [cytosol] + Oxaloacetate [cytosol]. Oxaloacetate transport via proton symport 2 H  periplasm, encoded by WP_090606473.1.
- 2 H+ [periplasm] + Orotate [periplasm] => 2 H+ [cytosol] + Orotate [cytosol]. Orotate transport via proton symport (2 H) (periplasm), encoded by WP_090606473.1.
- ATP [cytosol] + H2O [cytosol] + 1,2-didodecanoyl-sn-glycerol 3-phosphate [cytosol] => ADP [cytosol] + H+ [cytosol] + Phosphate [cytosol] + 1,2-didodecanoyl-sn-glycerol 3-phosphate [periplasm]. Phosphatidate transport via ABC system (n-C12:0, periplasm), encoded by WP_090604852.1 or WP_090604877.1 or WP_090607435.1 or WP_090608425.1.
- ATP [cytosol] + H2O [cytosol] + 1,2-ditetradecanoyl-sn-glycerol 3-phosphate [cytosol] => ADP [cytosol] + H+ [cytosol] + Phosphate [cytosol] + 1,2-ditetradecanoyl-sn-glycerol 3-phosphate [periplasm]. Phosphatidate transport via ABC system (n-C14:0, periplasm), encoded by WP_090604852.1 or WP_090604877.1 or WP_090607435.1 or WP_090608425.1.
- ATP [cytosol] + H2O [cytosol] + 1,2-ditetradec-7-enoyl-sn-glycerol 3-phosphate [cytosol] => ADP [cytosol] + H+ [cytosol] + Phosphate [cytosol] + 1,2-ditetradec-7-enoyl-sn-glycerol 3-phosphate [periplasm]. Phosphatidate transport via ABC system (n-C14:1, periplasm), encoded by WP_090604852.1 or WP_090604877.1 or WP_090607435.1 or WP_090608425.1.
- ATP [cytosol] + H2O [cytosol] + 1,2-dihexadecanoyl-sn-glycerol 3-phosphate [cytosol] => ADP [cytosol] + H+ [cytosol] + Phosphate [cytosol] + 1,2-dihexadecanoyl-sn-glycerol 3-phosphate [periplasm]. Phosphatidate transport via ABC system (n-C16:0, periplasm), encoded by WP_090604852.1 or WP_090604877.1 or WP_090607435.1 or WP_090608425.1.
- ATP [cytosol] + H2O [cytosol] + 1,2-dihexadec-9-enoyl-sn-glycerol 3-phosphate [cytosol] => ADP [cytosol] + H+ [cytosol] + Phosphate [cytosol] + 1,2-dihexadec-9-enoyl-sn-glycerol 3-phosphate [periplasm]. Phosphatidate transport via ABC system (n-C16:1, periplasm), encoded by WP_090604852.1 or WP_090604877.1 or WP_090607435.1 or WP_090608425.1.
- ATP [cytosol] + H2O [cytosol] + 1,2-dioctadecanoyl-sn-glycerol 3-phosphate [cytosol] => ADP [cytosol] + H+ [cytosol] + Phosphate [cytosol] + 1,2-dioctadecanoyl-sn-glycerol 3-phosphate [periplasm]. Phosphatidate transport via ABC system (n-C18:0, periplasm), encoded by WP_090604852.1 or WP_090604877.1 or WP_090607435.1 or WP_090608425.1.
- ATP [cytosol] + H2O [cytosol] + 1,2-dioctadec-11-enoyl-sn-glycerol 3-phosphate [cytosol] => ADP [cytosol] + H+ [cytosol] + Phosphate [cytosol] + 1,2-dioctadec-11-enoyl-sn-glycerol 3-phosphate [periplasm]. Phosphatidate transport via ABC system (n-C18:1, periplasm), encoded by WP_090604852.1 or WP_090604877.1 or WP_090607435.1 or WP_090608425.1.
- Sodium [periplasm] + Phenylacetic acid [periplasm] <=> Sodium [cytosol] + Phenylacetic acid [cytosol]. Phenylacetic acid transport via sodium symport MSF, no gene assigned.
- ATP [cytosol] + H2O [cytosol] + Phosphatidylethanolamine (didodecanoyl, n-C12:0) [cytosol] => ADP [cytosol] + H+ [cytosol] + Phosphate [cytosol] + Phosphatidylethanolamine (didodecanoyl, n-C12:0) [periplasm]. Phosphatidylethanolamine transport via ABC system (n-C12:0, periplasm), encoded by WP_090604852.1 or WP_090604877.1 or WP_090607435.1 or WP_090608425.1.
- ATP [cytosol] + H2O [cytosol] + Phosphatidylethanolamine (ditetradecanoyl, n-C14:0) [cytosol] => ADP [cytosol] + H+ [cytosol] + Phosphate [cytosol] + Phosphatidylethanolamine (ditetradecanoyl, n-C14:0) [periplasm]. Phosphatidylethanolamine transport via ABC system (n-C14:0, periplasm), encoded by WP_090604852.1 or WP_090604877.1 or WP_090607435.1 or WP_090608425.1.
- ATP [cytosol] + H2O [cytosol] + Phosphatidylethanolamine (ditetradec-7-enoyl, n-C14:1) [cytosol] => ADP [cytosol] + H+ [cytosol] + Phosphate [cytosol] + Phosphatidylethanolamine (ditetradec-7-enoyl, n-C14:1) [periplasm]. Phosphatidylethanolamine transport via ABC system (n-C14:1, periplasm), encoded by WP_090604852.1 or WP_090604877.1 or WP_090607435.1 or WP_090608425.1.
- ATP [cytosol] + H2O [cytosol] + Phosphatidylethanolamine (dihexadecanoyl, n-C16:0) [cytosol] => ADP [cytosol] + H+ [cytosol] + Phosphate [cytosol] + Phosphatidylethanolamine (dihexadecanoyl, n-C16:0) [periplasm]. Phosphatidylethanolamine transport via ABC system (n-C16:0, periplasm), encoded by WP_090604852.1 or WP_090604877.1 or WP_090607435.1 or WP_090608425.1.
- ATP [cytosol] + H2O [cytosol] + Phosphatidylethanolamine (dihexadec-9enoyl, n-C16:1) [cytosol] => ADP [cytosol] + H+ [cytosol] + Phosphate [cytosol] + Phosphatidylethanolamine (dihexadec-9enoyl, n-C16:1) [periplasm]. Phosphatidylethanolamine transport via ABC system (n-C16:1, periplasm), encoded by WP_090604852.1 or WP_090604877.1 or WP_090607435.1 or WP_090608425.1.
- ATP [cytosol] + H2O [cytosol] + Phosphatidylethanolamine (dioctadecanoyl, n-C18:0) [cytosol] => ADP [cytosol] + H+ [cytosol] + Phosphate [cytosol] + Phosphatidylethanolamine (dioctadecanoyl, n-C18:0) [periplasm]. Phosphatidylethanolamine transport via ABC system (n-C18:0, periplasm), encoded by WP_090604852.1 or WP_090604877.1 or WP_090607435.1 or WP_090608425.1.
- ATP [cytosol] + H2O [cytosol] + Phosphatidylethanolamine (dioctadec-11-enoyl, n-C18:1) [cytosol] => ADP [cytosol] + H+ [cytosol] + Phosphate [cytosol] + Phosphatidylethanolamine (dioctadec-11-enoyl, n-C18:1) [periplasm]. Phosphatidylethanolamine transport via ABC system (n-C18:1, periplasm), encoded by WP_090604852.1 or WP_090604877.1 or WP_090607435.1 or WP_090608425.1.
- ATP [cytosol] + H2O [cytosol] + Phosphatidylglycerol (didodecanoyl, n-C12:0) [cytosol] => ADP [cytosol] + H+ [cytosol] + Phosphate [cytosol] + Phosphatidylglycerol (didodecanoyl, n-C12:0) [periplasm]. Phosphatidylglycerol transport via ABC system (n-C12:0, periplasm), encoded by WP_090604852.1 or WP_090604877.1 or WP_090607435.1 or WP_090608425.1.
- ATP [cytosol] + H2O [cytosol] + Phosphatidylglycerol (ditetradecanoyl, n-C14:0) [cytosol] => ADP [cytosol] + H+ [cytosol] + Phosphate [cytosol] + Phosphatidylglycerol (ditetradecanoyl, n-C14:0) [periplasm]. Phosphatidylglycerol transport via ABC system (n-C14:0, periplasm), encoded by WP_090604852.1 or WP_090604877.1 or WP_090607435.1 or WP_090608425.1.
- ATP [cytosol] + H2O [cytosol] + Phosphatidylglycerol (ditetradec-7-enoyl, n-C14:1) [cytosol] => ADP [cytosol] + H+ [cytosol] + Phosphate [cytosol] + Phosphatidylglycerol (ditetradec-7-enoyl, n-C14:1) [periplasm]. Phosphatidylglycerol transport via ABC system (n-C14:1, periplasm), encoded by WP_090604852.1 or WP_090604877.1 or WP_090607435.1 or WP_090608425.1.
- ATP [cytosol] + H2O [cytosol] + Phosphatidylglycerol (dihexadecanoyl, n-C16:0) [cytosol] => ADP [cytosol] + H+ [cytosol] + Phosphate [cytosol] + Phosphatidylglycerol (dihexadecanoyl, n-C16:0) [periplasm]. Phosphatidylglycerol transport via ABC system (n-C16:0, periplasm), encoded by WP_090604852.1 or WP_090604877.1 or WP_090607435.1 or WP_090608425.1.
- ATP [cytosol] + H2O [cytosol] + Phosphatidylglycerol (dihexadec-9-enoyl, n-C16:1) [cytosol] => ADP [cytosol] + H+ [cytosol] + Phosphate [cytosol] + Phosphatidylglycerol (dihexadec-9-enoyl, n-C16:1) [periplasm]. Phosphatidylglycerol transport via ABC system (n-C16:1, periplasm), encoded by WP_090604852.1 or WP_090604877.1 or WP_090607435.1 or WP_090608425.1.
- ATP [cytosol] + H2O [cytosol] + Phosphatidylglycerol (dioctadecanoyl, n-C18:0) [cytosol] => ADP [cytosol] + H+ [cytosol] + Phosphate [cytosol] + Phosphatidylglycerol (dioctadecanoyl, n-C18:0) [periplasm]. Phosphatidylglycerol transport via ABC system (n-C18:0, periplasm), encoded by WP_090604852.1 or WP_090604877.1 or WP_090607435.1 or WP_090608425.1.
- ATP [cytosol] + H2O [cytosol] + Phosphatidylglycerol (dioctadec-11-enoyl, n-C18:1) [cytosol] => ADP [cytosol] + H+ [cytosol] + Phosphate [cytosol] + Phosphatidylglycerol (dioctadec-11-enoyl, n-C18:1) [periplasm]. Phosphatidylglycerol transport via ABC system (n-C18:1, periplasm), encoded by WP_090604852.1 or WP_090604877.1 or WP_090607435.1 or WP_090608425.1.
- ATP [cytosol] + H2O [cytosol] + Phosphatidylglycerophosphate (didodecanoyl, n-C12:0) [cytosol] => ADP [cytosol] + H+ [cytosol] + Phosphate [cytosol] + Phosphatidylglycerophosphate (didodecanoyl, n-C12:0) [periplasm]. Phosphatidylglycerophosphate transport via ABC system (n-C12:0, periplasm), encoded by WP_090604852.1 or WP_090604877.1 or WP_090607435.1 or WP_090608425.1.
- ATP [cytosol] + H2O [cytosol] + Phosphatidylglycerophosphate (ditetradecanoyl, n-C14:0) [cytosol] => ADP [cytosol] + H+ [cytosol] + Phosphate [cytosol] + Phosphatidylglycerophosphate (ditetradecanoyl, n-C14:0) [periplasm]. Phosphatidylglycerophosphate transport via ABC system (n-C14:0, periplasm), encoded by WP_090604852.1 or WP_090604877.1 or WP_090607435.1 or WP_090608425.1.
- ATP [cytosol] + H2O [cytosol] + Phosphatidylglycerophosphate (ditetradec-7-enoyl, n-C14:1) [cytosol] => ADP [cytosol] + H+ [cytosol] + Phosphate [cytosol] + Phosphatidylglycerophosphate (ditetradec-7-enoyl, n-C14:1) [periplasm]. Phosphatidylglycerophosphate transport via ABC system (n-C14:1, periplasm), encoded by WP_090604852.1 or WP_090604877.1 or WP_090607435.1 or WP_090608425.1.
- ATP [cytosol] + H2O [cytosol] + Phosphatidylglycerophosphate (dihexadecanoyl, n-C16:0) [cytosol] => ADP [cytosol] + H+ [cytosol] + Phosphate [cytosol] + Phosphatidylglycerophosphate (dihexadecanoyl, n-C16:0) [periplasm]. Phosphatidylglycerophosphate transport via ABC system (n-C16:0, periplasm), encoded by WP_090604852.1 or WP_090604877.1 or WP_090607435.1 or WP_090608425.1.
- ATP [cytosol] + H2O [cytosol] + Phosphatidylglycerophosphate (dihexadec-9-enoyl, n-C16:1) [cytosol] => ADP [cytosol] + H+ [cytosol] + Phosphate [cytosol] + Phosphatidylglycerophosphate (dihexadec-9-enoyl, n-C16:1) [periplasm]. Phosphatidylglycerophosphate transport via ABC system (n-C16:1, periplasm), encoded by WP_090604852.1 or WP_090604877.1 or WP_090607435.1 or WP_090608425.1.
- ATP [cytosol] + H2O [cytosol] + Phosphatidylglycerophosphate (dioctadecanoyl, n-C18:0) [cytosol] => ADP [cytosol] + H+ [cytosol] + Phosphate [cytosol] + Phosphatidylglycerophosphate (dioctadecanoyl, n-C18:0) [periplasm]. Phosphatidylglycerophosphate transport via ABC system (n-C18:0, periplasm), encoded by WP_090604852.1 or WP_090604877.1 or WP_090607435.1 or WP_090608425.1.
- ATP [cytosol] + H2O [cytosol] + Phosphatidylglycerophosphate (dioctadec-11-enoyl, n-C18:1) [cytosol] => ADP [cytosol] + H+ [cytosol] + Phosphate [cytosol] + Phosphatidylglycerophosphate (dioctadec-11-enoyl, n-C18:1) [periplasm]. Phosphatidylglycerophosphate transport via ABC system (n-C18:1, periplasm), encoded by WP_090604852.1 or WP_090604877.1 or WP_090607435.1 or WP_090608425.1.
- ATP [cytosol] + H2O [cytosol] + Protoheme [cytosol] => ADP [cytosol] + H+ [cytosol] + Phosphate [cytosol] + Protoheme [periplasm]. Protoheme transport via ABC system (periplasm) (EC 3.6.3.41), encoded by WP_090603790.1 and WP_090605131.1 and WP_090605413.1.
- H2O [cytosol] + Diphosphate [cytosol] => 2 Phosphate [cytosol] + H+ [periplasm]. Inorganic diphosphatase (one proton translocation) (periplasm) (EC 3.6.1.1), encoded by WP_090608807.1.
- Sodium [periplasm] + Propionate (n-C3:0) [periplasm] => Sodium [cytosol] + Propionate (n-C3:0) [cytosol]. Na+/Propionate symporter (periplasm), encoded by WP_090605916.1.
- H+ [periplasm] + L-Proline [periplasm] <=> H+ [cytosol] + L-Proline [cytosol]. L-proline reversible transport via proton symport (periplasm), encoded by WP_090607468.1.
- Sodium [periplasm] + L-Proline [periplasm] => Sodium [cytosol] + L-Proline [cytosol]. Na+/Proline-L symporter (periplasm), encoded by WP_090605916.1.
- ATP [cytosol] + H2O [cytosol] + Putrescine [periplasm] => ADP [cytosol] + H+ [cytosol] + Phosphate [cytosol] + Putrescine [cytosol]. Putrescine transport via ABC system (periplasm) (EC 3.6.3.31), encoded by WP_090606640.1.
- H+ [periplasm] + L-Rhamnose [periplasm] => H+ [cytosol] + L-Rhamnose [cytosol]. L-rhamnose transport via proton symport (periplasm), encoded by WP_090602066.1.
- ATP [cytosol] + H2O [cytosol] + Salmochelin-S4 [cytosol] => ADP [cytosol] + H+ [cytosol] + Phosphate [cytosol] + Salmochelin-S4 [periplasm]. Salmochelin S4 transport via ABC system periplasm, encoded by WP_090605236.1.
- H+ [periplasm] + Shikimate [periplasm] => H+ [cytosol] + Shikimate [cytosol]. Shikimate transport in via proton symport (periplasm), encoded by WP_090607468.1.
- ATP [cytosol] + H2O [cytosol] + Sulfoacetate [periplasm] => ADP [cytosol] + H+ [cytosol] + Phosphate [cytosol] + Sulfoacetate [cytosol]. Sulfoacetate transport via ABC system (periplasm), no gene assigned.
- D-tartrate [periplasm] <=> D-tartrate [cytosol]. D Tartrate facilitated transport periplasm, no gene assigned.
- ATP [cytosol] + H2O [cytosol] + Taurine [periplasm] => ADP [cytosol] + H+ [cytosol] + Phosphate [cytosol] + Taurine [cytosol]. Taurine transport via ABC system (periplasm) (EC 3.6.3.36), no gene assigned.
- H+ [periplasm] + Thymidine [periplasm] <=> H+ [cytosol] + Thymidine [cytosol]. Thymidine transport in via proton symport (periplasm), encoded by WP_090605160.1.
- H+ [periplasm] + 4-Hydroxybenzoate [periplasm] <=> 4-Hydroxybenzoate [cytosol] + H+ [cytosol]. UHBZ1t LPAREN pp RPAREN, encoded by WP_090608530.1.
- H+ [periplasm] + Uridine [periplasm] <=> H+ [cytosol] + Uridine [cytosol]. Uridine transport in via proton symport (periplasm), encoded by WP_090605160.1.
- H+ [periplasm] + Xanthosine [periplasm] <=> H+ [cytosol] + Xanthosine [cytosol]. Xanthosine transport via proton symport (periplasm), encoded by WP_090605160.1.
- H+ [periplasm] + D-Xylose [periplasm] => H+ [cytosol] + D-Xylose [cytosol]. D-xylose transport in via proton symport (periplasm), encoded by WP_090606075.1 or WP_090607806.1.
- H+ [periplasm] + Arsenate [periplasm] <=> Arsenate [cytosol] + H+ [cytosol]. Arsenate reversible transport via symport (periplasm), encoded by WP_090608288.1.
- Arsenate [cytosol] + Sodium [periplasm] => Sodium [cytosol] + Arsenate [periplasm]. Arsenate transporter via sodium antiport (periplasm), encoded by WP_090602006.1.
- D-Carnitine [periplasm] + H+ [periplasm] <=> D-Carnitine [cytosol] + H+ [cytosol]. D-carnitine outward transport (H+ antiport), encoded by WP_090607468.1.
- D-Carnitine [cytosol] + L-Carnitine [periplasm] => L-Carnitine [cytosol] + D-Carnitine [periplasm]. L-carnitine/D-carnitine antiporter (periplasm), no gene assigned.
- H+ [cytosol] + Indole [cytosol] => H+ [periplasm] + Indole [periplasm]. Indole transport via proton symport, irreversible (periplasm), encoded by WP_090602186.1 or WP_090603892.1 or WP_090604926.1 or (WP_090604925.1 and WP_090604926.1) or (WP_090604925.1 and WP_090604926.1 and WP_090604928.1).
- H+ [periplasm] + Indole [periplasm] <=> H+ [cytosol] + Indole [cytosol]. Indole transport via proton symport, reversible (periplasm), no gene assigned.
- 2 H+ [periplasm] + Succinate [periplasm] => 2 H+ [cytosol] + Succinate [cytosol]. Succinate transport via proton symport (2 H) (periplasm), encoded by WP_090606473.1.
- Succinate [cytosol] + H+ [periplasm] => H+ [cytosol] + Succinate [periplasm]. Succinate transport out via proton antiport (periplasm), no gene assigned.

Genes: WP_090602452.1, WP_090608530.1, WP_090605364.1, WP_090609418.1, WP_090606004.1, WP_090606473.1, WP_090605160.1, WP_090607468.1, WP_090604638.1, WP_090602006.1, WP_090608288.1, WP_090605130.1, WP_090607915.1, WP_090607510.1, WP_090606000.1, WP_090609372.1, WP_090609381.1, WP_090609403.1, WP_090609111.1, WP_090605236.1, WP_090603429.1, WP_090604783.1, WP_090608635.1, WP_090606075.1, WP_090608364.1, WP_090604455.1, WP_090602186.1, WP_090603892.1, WP_090604926.1, WP_090604925.1, WP_090604928.1, WP_090602784.1, WP_090604852.1, WP_090607435.1, WP_090608425.1, WP_090602066.1, WP_090605963.1, WP_090604877.1, WP_090603790.1, WP_090605131.1, WP_090605413.1, WP_090608807.1, WP_090605916.1, WP_090606640.1, WP_090607806.1